Path2Models BMID000000141155: Chlorocyclohexane and chlorobenzene degradation
Organism: Burkholderia cenocepacia (strain HI2424)
21 reactions and 29 genes.
The model assigns no subsystems; reactions are grouped by the KEGG pathway of their KEGG reaction, so a group may be only a fragment of its pathway. Arrows are two-way because the pipeline did not curate directions.

reaction | equation | compartment | EC | gene rule | PMID
MNXR60298_i: 4-carboxymethylenebut-2-en-4-olide lactonohydrolase | H2O + trans-dienelactone <=> H(+) + maleylacetate | intracellular | 3.1.1.45 | Bcen2424_0276 or Bcen2424_3874 or Bcen2424_6207 or Bcen2424_6771 or MetaCyc_GHR7_6287_MONOMER or MetaCyc_GHR7_6856_MONOMER or MetaCyc_GHR7_3947_MONOMER or MetaCyc_GHR7_281_MONOMER | -
MNXR10798_i: 4-Carboxymethylenebut-2-en-4-olide lactonohydrolase | H2O + 4-carboxylatomethylenebut-2-en-4-olide <=> H(+) + maleylacetate | intracellular | 3.1.1.45 | Bcen2424_0276 or Bcen2424_3874 or Bcen2424_6207 or Bcen2424_6771 or MetaCyc_GHR7_6287_MONOMER or MetaCyc_GHR7_6856_MONOMER or MetaCyc_GHR7_3947_MONOMER or MetaCyc_GHR7_281_MONOMER | -
MNXR16933_i: catechol:oxygen 1,2-oxidoreductase | 2 H(+) + 2-chloro-cis,cis-muconate(2-) <=> 3-chlorocatechol + dioxygen | intracellular | 1.13.11.1 | Bcen2424_3769 or Bcen2424_6523 | -
MNXR60295_i: catechol:oxygen 1,2-oxidoreductase | H(+) + 2,3,5-trichloro-cis,cis-muconate(2-) <=> dioxygen + 3,4,6-trichlorocatechol | intracellular | 1.13.11.1 | Bcen2424_3769 or Bcen2424_6523 | -
MNXR7517_i: benzene,NADH:oxygene 1,2-oxidoreductase | H(+) + NADH(2-) + benzene + dioxygen <=> cis-1,2-dihydrobenzene-1,2-diol + NAD(+) | intracellular | 1.14.12.3 | Bcen2424_2680 or Bcen2424_2681 or Bcen2424_3777 or Bcen2424_3778 or Bcen2424_4699 or Bcen2424_4711 | -
MNXR16113_i: R05446 | H2O + Cl(-) + 5-chlorohydroxyquinol + 2 NAD(+) <=> H(+) + 2 NADH(2-) + 2,5-dichloro-p-quinol + dioxygen | intracellular | 1.14.13.- | Bcen2424_2680 or Bcen2424_3778 or Bcen2424_4699 | -
MNXR59846_i: 2,4-dichlorophenoxyacetate alpha-ketoglutarate dioxygenase | CO(2) + H2O + succinate(2-) + 2,4-dichlorophenol + glyoxylate <=> 2-oxoglutarate + dioxygen + (2,4-dichlorophenoxy)acetate | intracellular | 1.14.11.- | Bcen2424_6627 | -
MNXR16148_i: R05493 | dioxygen + 2 (4-chlorophenoxy)acetate <=> 2 4-chlorophenol + 2 glyoxylate | intracellular | 1.14.11.- | Bcen2424_6627 | -
MNXR15616_i: R04258 | 2 H(+) + 3-chloro-cis,cis-muconate(2-) <=> 4-chlorocatechol + dioxygen | intracellular | 1.13.11.1 | Bcen2424_3769 or Bcen2424_6523 or MetaCyc_GHR7_6608_MONOMER | -
MNXR61044_i: tetrachlorocatechol:oxygen 1,2-oxidoreductase | H(+) + tetrachloro-cis,cis-muconate(2-) <=> dioxygen + tetrachlorocatechol | intracellular | 1.13.11.1 | Bcen2424_3769 or Bcen2424_6523 | -
MNXR12857_i: 1,3,4,6-tetrachloro-1,4-cyclohexadiene chlorohydrolase | H2O + (3R,6R)-1,3,4,6-tetrachlorocyclohexa-1,4-diene <=> H(+) + 2,4,5-trichlorocyclohexa-2,5-dien-1-ol + Cl(-) | intracellular | 3.8.1.5 | Bcen2424_4182 | -
MNXR16047_i: R05370 | H2O + 2,4,5-trichlorocyclohexa-2,5-dien-1-ol <=> H(+) + Cl(-) + 2,5-dichloro-2,5-cyclohexadiene-1,4-diol | intracellular | 3.8.1.5 | Bcen2424_4182 | -
MNXR9912_i: Chloroacetic acid halidohydrolase | H(+) + glycolate + Cl(-) <=> chloroacetate + H2O | intracellular | 3.8.1.10, 3.8.1.2, 3.8.1.3, 3.8.1.9 | Bcen2424_2964 or Bcen2424_0516 or Bcen2424_2051 or Bcen2424_4051 or Bcen2424_6682 or MetaCyc_GHR7_6767_MONOMER or MetaCyc_GHR7_4125_MONOMER or MetaCyc_GHR7_2101_MONOMER | -
MNXR12293_i: beta-hexachlorocyclohexane halidohydrolase | H2O + beta-hexachlorocyclohexane <=> H(+) + Cl(-) + beta-2,3,4,5,6-Pentachlorocyclohexanol | intracellular | 3.8.1.5 | Bcen2424_4182 | -
MNXR12865_i: beta-2,3,4,5,6-Pentachlorocyclohexanol halidohydrolase | H2O + beta-2,3,4,5,6-Pentachlorocyclohexanol <=> H(+) + Cl(-) + beta-2,3,5,6-Tetrachloro-1,4-cyclohexanediol | intracellular | 3.8.1.5 | Bcen2424_4182 | -
MNXR16060_i: R05390 | H(+) + 3-chloro-cis,cis-muconate(2-) <=> CO(2) + Cl(-) + protoanemonin | intracellular | 5.5.1.1 | Bcen2424_3770 | -
MNXR41907_i: Protoanemonin lactonohydrolase | H2O + protoanemonin <=> H(+) + cis-Acetylacrylate | intracellular | 3.1.1.45 | Bcen2424_0276 or Bcen2424_3874 or Bcen2424_6207 or Bcen2424_6771 | -
MNXR60296_i: 4-carboxymethylenebut-2-en-4-olide lactonohydrolase | H2O + 2,5-dichloro-trans-dienelactone <=> H(+) + 2,5-dichloro-4-oxohex-2-enedioate(2-) | intracellular | 3.1.1.45 | Bcen2424_0276 or Bcen2424_3874 or Bcen2424_6207 or Bcen2424_6771 | -
MNXR16163_i: R05511 | H2O + cis-2-chloro-4-carboxylatomethylenebut-2-en-1,4-olide <=> H(+) + 2-chloromaleylacetate | intracellular | 3.1.1.45 | Bcen2424_0276 or Bcen2424_3874 or Bcen2424_6207 or Bcen2424_6771 | -
MNXR61046_i: 2,3,5-trichlorodienelactone lactonohydrolase | H2O + 2,3,5-Trichlorodienelactone <=> H(+) + 2,3,5-trichloromaleylacetic acid | intracellular | 3.1.1.45 | Bcen2424_0276 or Bcen2424_3874 or Bcen2424_6207 or Bcen2424_6771 | -
MNXR6760_i: 2-Chloro-2,5-dihydro-5-oxofuran-2-acetate lyase (decyclizing) | H(+) + 3-chloro-cis,cis-muconate(2-) <=> (2-chloro-5-oxo-2,5-dihydro-2-furyl)acetate | intracellular | 5.5.1.7 | MetaCyc_GHR7_3843_MONOMER | -

Genes: Bcen2424_0276, Bcen2424_3874, Bcen2424_6207, Bcen2424_6771, MetaCyc_GHR7_6287_MONOMER, MetaCyc_GHR7_6856_MONOMER, MetaCyc_GHR7_3947_MONOMER, MetaCyc_GHR7_281_MONOMER, Bcen2424_3769, Bcen2424_6523, Bcen2424_4182, Bcen2424_2964, Bcen2424_0516, Bcen2424_2051, Bcen2424_4051, Bcen2424_6682, MetaCyc_GHR7_6767_MONOMER, MetaCyc_GHR7_4125_MONOMER, MetaCyc_GHR7_2101_MONOMER, Bcen2424_2680, Bcen2424_2681, Bcen2424_3777, Bcen2424_3778, Bcen2424_4699, Bcen2424_4711, Bcen2424_6627, MetaCyc_GHR7_6608_MONOMER, Bcen2424_3770, MetaCyc_GHR7_3843_MONOMER